One subsystem of Path2Models BMID000000140440, a genome-scale metabolic model of Helicobacter pylori (strain PeCan4): 3 reactions and 2 genes.
The model assigns no subsystems; reactions are grouped by the KEGG pathway of their KEGG reaction, so a group may be only a fragment of its pathway. Arrows are two-way because the pipeline did not curate directions.

1. 2-Hydroxy-5-methyl-cis,cis-muconate 2-Oxo-5-methyl-cis-muconate isomerase, EC 5.3.2.-
   2-Hydroxy-5-methyl-cis,cis-muconate <-> 5-methyl-2-oxo-3-hexene-1,6-dioate  (intracellular)
   Genes: HPPC_04655

2. acetaldehyde:NAD+ oxidoreductase (CoA-acetylating), EC 1.2.1.10
   H(+) + NADH(2-) + acetyl-CoA(4-) <-> CoA + acetaldehyde + NAD(+)  (intracellular)

3. R05138, EC 3.7.1.-
   H2O + 2-Hydroxy-6-keto-2,4-heptadienoate <-> H(+) + acetate + 2-Hydroxy-2,4-pentadienoate  (intracellular)
   Genes: MetaCyc_GH9T_722_MONOMER

Genes: HPPC_04655, MetaCyc_GH9T_722_MONOMER

Subsystem: Xylene degradation